Parabacteroides distasonis ATCC 8503 (medlocklab/iterative_pfba): Retinol metabolism
Organism: Parabacteroides distasonis ATCC 8503
3 reactions and 1 gene.
The model file names no subsystems; reactions are grouped by the subsystem or pathway that their identifiers have in BiGG, VMH, KEGG or MetaCyc, so a group may be only a fragment of its pathway.

- Palmitoyl-CoA + Retinol <-> CoA + Retinol palmitate in the cytosol. Palmitoyl-CoA:retinol O-acyltransferase (EC 2.3.1.76), encoded by 435591_._13_._peg_._3329.
- Retinol + Acyl-CoA <-> CoA + H+ + Retinyl ester in the cytosol. Acyl-CoA:retinol O-acyltransferase (EC 2.3.1.76), encoded by 435591_._13_._peg_._3329.
- Palmitoyl-CoA + 11-cis-Retinol <-> CoA + 11-cis-Retinyl palmitate in the cytosol. Palmitoyl-CoA:retinol O-acyltransferase (EC 2.3.1.76), encoded by 435591_._13_._peg_._3329.